Tepidimicrobiaceae_MAG_04_testmultiplegenomes (TheMEMOLab/SalmonMicrobialGenomeAtlas_SMGA): Phenylalanine metabolism
Organism: an organism or community that the file does not name
8 reactions and 12 genes.

1. 3-deoxy-D-arabino-heptulosonate 7-phosphate synthetase, EC 2.5.1.54
   D-Erythrose 4-phosphate + H2O + Phosphoenolpyruvate → 2-Dehydro-3-deoxy-D-arabino-heptonate 7-phosphate + phosphate  (cytosol)
   Genes: Tepidimicrobiaceae_MAG_04__testmultiplegenomes.RAST.CDS.796

2. 3-dehydroquinate synthase, EC 4.2.3.4
   2-Dehydro-3-deoxy-D-arabino-heptonate 7-phosphate → 3-Dehydroquinate + phosphate  (cytosol)
   Genes: Tepidimicrobiaceae_MAG_04__testmultiplegenomes.RAST.CDS.1174

3. 3-dehydroquinate dehydratase, irreversible, EC 4.2.1.10
   3-Dehydroquinate → 3-Dehydroshikimate + H2O  (cytosol)
   Genes: Tepidimicrobiaceae_MAG_04__testmultiplegenomes.RAST.CDS.2048

4. shikimate dehydrogenase, EC 1.1.1.25, 1.1.1.282
   3-Dehydroshikimate + H+ + NADPH ⇌ NADP+ + Shikimate  (cytosol)
   Genes: Tepidimicrobiaceae_MAG_04__testmultiplegenomes.RAST.CDS.1588

5. shikimate kinase, EC 2.7.1.71
   ATP + Shikimate → ADP + H+ + Shikimate 5-phosphate  (cytosol)
   Genes: Tepidimicrobiaceae_MAG_04__testmultiplegenomes.RAST.CDS.2047

6. 3-phosphoshikimate 1-carboxyvinyltransferase, EC 2.5.1.19
   Phosphoenolpyruvate + Shikimate 5-phosphate ⇌ 5-O-(1-Carboxyvinyl)-3-phosphoshikimate + phosphate  (cytosol)
   Genes: Tepidimicrobiaceae_MAG_04__testmultiplegenomes.RAST.CDS.1175

7. chorismate synthase, EC 4.2.3.5
   5-O-(1-Carboxyvinyl)-3-phosphoshikimate → chorismate + phosphate  (cytosol)
   Genes: Tepidimicrobiaceae_MAG_04__testmultiplegenomes.RAST.CDS.1172 or Tepidimicrobiaceae_MAG_04__testmultiplegenomes.RAST.CDS.40

8. Phenylalanine Transaminase, EC 2.6.1.1, 2.6.1.5, 2.6.1.57
   2-Oxoglutarate + L-phenylalanine ⇌ L-glutamate + keto-phenylpyruvate  (cytosol)
   Genes: (Tepidimicrobiaceae_MAG_04__testmultiplegenomes.RAST.CDS.2054 and Tepidimicrobiaceae_MAG_04__testmultiplegenomes.RAST.CDS.2054) or (Tepidimicrobiaceae_MAG_04__testmultiplegenomes.RAST.CDS.1979 or Tepidimicrobiaceae_MAG_04__testmultiplegenomes.RAST.CDS.407 or Tepidimicrobiaceae_MAG_04__testmultiplegenomes.RAST.CDS.522)